One subsystem of Lactobacillus brevis strain EF (Tjmoutinho/Lactobacillus), a genome-scale metabolic model of Levilactobacillus brevis: 3 reactions and 5 genes.
The model file names no subsystems; reactions are grouped by the subsystem or pathway that their identifiers have in BiGG, VMH, KEGG or MetaCyc, so a group may be only a fragment of its pathway.

- H2O + N-Acetyl-beta-alanine <-> Acetate + beta-Alanine in the cytosol. N-Acetyl-beta-alanine amidohydrolase (EC 3.5.1.21), encoded by 1580__SBML_DOTpSBML_DOT__peg_._2443.
- NADH + 2 H+ + beta-Alanine <-> H2O + NAD + 3-Aminopropanal in the cytosol. 3-aminopropanal:NAD+ oxidoreductase (EC 1.2.1.-, 1.2.1.19, 1.2.1.3), encoded by 1580__SBML_DOTpSBML_DOT__peg_._2937.
- L-Aspartate + H+ -> CO2 + beta-Alanine in the cytosol. L-aspartate 1-carboxy-lyase (beta-alanine-forming) (EC 4.1.1.11, 4.1.1.15), encoded by 1580__SBML_DOTpSBML_DOT__peg_._1369 or 1580__SBML_DOTpSBML_DOT__peg_._3 or 1580__SBML_DOTpSBML_DOT__peg_._706.

Subsystem: beta-Alanine metabolism